Triacylglycerol Degradation TG(18:3(9Z,12Z,15Z)/18:2(9Z,12Z)/18:1(11Z)) (SMP0013381, PW014245)

Organism: Arabidopsis thaliana
Category: Metabolite Pathway / Metabolic

Summary:
In higher plants, the primary seed storage reserve is triacylglycerol rather than carbohydrates. Thus, triacylglycerol degradation is an important pathway from which plants obtain energy for growth. First, triacylglycerol lipase, an enzyme localized to the oil body (storage vacuole) membrane, catalyzes the conversion of a triglyceride into a 1,2-diglyceride. Second, the predicted enzyme diglyceride lipase (coloured orange in the image) is theorized to catalyze the conversion of a 1,2-diglyceride iinto a 2-acylglycerol. Third, a 2-acylglycerol is spontaneously converted into a 1-monoglyceride. Fourth, acylhydrolase catalyzes the conversion of a 1-monoglyceride into glycerol. Fifth, glycerol kinase catalyzes the conversion of glycerol into glycerol 3-phosphate. Sixth, glycerol-3-phosphate dehydrogenase (coloured dark green in the image), localized to the mitochondrial inner membrane, catalyzes the conversion of glycerol 3-phosphate into glycerone phosphate.

Proteins:
glycerol kinase (NHO1, Q9M8L4); acylhydrolase (DSEL, O49523); glycerol 3-phosphate transporter (?, Z0Z000); glycerol-3-phosphate dehydrogenase (SDP6, Q9SS48); diglyceride lipase (?, Z0Z000); triacylglycerol lipase (SDP1, Q9LZA6)

Metabolites:
Adenosine diphosphate; Adenosine triphosphate; Alpha-Linolenic acid; DG(18:3(9Z,12Z,15Z)/18:2(9Z,12Z)/0:0); Glycerol; Glycerol 3-phosphate; Glycerone phosphate; Hydrogen Ion; Linoleic acid; MG(0:0/18:2(9Z,12Z)/0:0); MG(18:2(9Z,12Z)/0:0/0:0); TG(18:3(9Z,12Z,15Z)/18:2(9Z,12Z)/18:1(11Z)); Water; an electron-transfer quinone; cis-Vaccenic acid; electron-transfer quinol

Reactions and transport:
1. Water + TG(18:3(9Z,12Z,15Z)/18:2(9Z,12Z)/18:1(11Z)) => DG(18:3(9Z,12Z,15Z)/18:2(9Z,12Z)/0:0) + Hydrogen Ion + cis-Vaccenic acid; enzyme: triacylglycerol lipase (SDP1); EC 3.1.1.3
2. DG(18:3(9Z,12Z,15Z)/18:2(9Z,12Z)/0:0) + Water => Alpha-Linolenic acid + Hydrogen Ion + MG(0:0/18:2(9Z,12Z)/0:0); enzyme: diglyceride lipase (?); EC 3.1.1.34/3.1.1.79
3. MG(0:0/18:2(9Z,12Z)/0:0) => MG(18:2(9Z,12Z)/0:0/0:0); spontaneous
4. Water + MG(18:2(9Z,12Z)/0:0/0:0) => Glycerol + Linoleic acid + Hydrogen Ion; enzyme: acylhydrolase (DSEL); EC 3.1.1.23
5. Glycerol + Adenosine triphosphate <=> Adenosine diphosphate + Hydrogen Ion + Glycerol 3-phosphate; enzyme: glycerol kinase (NHO1); EC 2.7.1.30
6. Transport: Glycerol 3-phosphate [Cytosol] => Glycerol 3-phosphate [Mitochondrial Inner Membrane]; transporter: glycerol 3-phosphate transporter (?)
7. Glycerol 3-phosphate + an electron-transfer quinone => Glycerone phosphate + electron-transfer quinol; enzyme: glycerol-3-phosphate dehydrogenase (SDP6); EC 1.1.5.3

Linked pathways:
diacylglycerol and triacylglycerol biosynthesis via TG(18:3(9Z,12Z,15Z)/18:2(9Z,12Z)/18:1(11Z))

References:
PMID 22303259, PMID 21477884, PMID 14756771, PMID 12586344, PMID 11130712, PMID 27862469, PMID 11130713